One subsystem of Lactobacillus ginsenosidimutans strain EMML 3041 (Tjmoutinho/Lactobacillus), a genome-scale metabolic model of Companilactobacillus ginsenosidimutans: 106 reactions and 79 genes.
The model file names no subsystems; reactions are grouped by the subsystem or pathway that their identifiers have in BiGG, VMH, KEGG or MetaCyc, so a group may be only a fragment of its pathway.

reaction | equation | compartment | EC | gene rule | PMID
hydrogenase (ubiquinone-8: 2 protons) | 2 H+ [cytosol] + H2 [cytosol] + Ubiquinone-8 [cytosol] -> 2 H+ [extracellular] + Ubiquinol-8 [cytosol] | several | 1.18.99.1 | 1007676_._4_._peg_._1906 | -
L-methionine R-oxide transport via ABC system | H2O [cytosol] + ATP [cytosol] + L-methionine R-oxide [extracellular] -> ADP [cytosol] + Phosphate [cytosol] + H+ [cytosol] + L-methionine R-oxide [cytosol] | several | - | (1007676_._4_._peg_._2416 or 1007676_._4_._peg_._76 or 1007676_._4_._peg_._77 or 1007676_._4_._peg_._78 or 1007676_._4_._peg_._82) and 1007676_._4_._peg_._81 | -
Lead (Pb+2) ABC transporter | H2O [cytosol] + ATP [cytosol] + Pb [cytosol] -> ADP [cytosol] + Phosphate [cytosol] + H+ [cytosol] + Pb [extracellular] | several | - | 1007676_._4_._peg_._1853 or 1007676_._4_._peg_._2405 or 1007676_._4_._peg_._851 | -
glycine transport in/out via proton symport | Glycine [extracellular] + H+ [extracellular] <-> Glycine [cytosol] + H+ [cytosol] | several | 2.A.3.1.- | 1007676_._4_._peg_._2571 | -
oligopeptide-transporting ATPase | H2O [cytosol] + ATP [cytosol] + L-alanylglycine [extracellular] -> ADP [cytosol] + Phosphate [cytosol] + H+ [cytosol] + L-alanylglycine [cytosol] | several | 3.6.3.23, 3.A.1.5.- | 1007676_._4_._peg_._1720 or 1007676_._4_._peg_._1718 or 1007676_._4_._peg_._1719 or 1007676_._4_._peg_._1716 | -
Dipeptide transport via ABC system (ala-thr) | H2O [cytosol] + ATP [cytosol] + ala-L-Thr-L [extracellular] -> ADP [cytosol] + Phosphate [cytosol] + H+ [cytosol] + ala-L-Thr-L [cytosol] | several | 3.A.1.5.- | 1007676_._4_._peg_._1720 or 1007676_._4_._peg_._1718 or 1007676_._4_._peg_._1719 or 1007676_._4_._peg_._1716 | -
Dipeptide transport via ABC system (ala-glu) | H2O [cytosol] + ATP [cytosol] + ala-L-glu-L [extracellular] -> ADP [cytosol] + Phosphate [cytosol] + H+ [cytosol] + ala-L-glu-L [cytosol] | several | 3.A.1.5.- | 1007676_._4_._peg_._1720 or 1007676_._4_._peg_._1718 or 1007676_._4_._peg_._1719 or 1007676_._4_._peg_._1716 | -
salicin transport via PEP:Pyr PTS | Phosphoenolpyruvate [cytosol] + Salicin [extracellular] <-> Pyruvate [cytosol] + Salicin-6P [cytosol] | several | - | 1007676_._4_._peg_._174 and 1007676_._4_._peg_._174 and 1007676_._4_._peg_._174 and 1007676_._4_._peg_._2402 | -
D-glucosamine transport via PEP:Pyr PTS | Phosphoenolpyruvate [cytosol] + GLUM [extracellular] <-> Pyruvate [cytosol] + D-Glucosamine phosphate [cytosol] | several | - | 1007676_._4_._peg_._2402 | -
D-fructose transport via PEP:Pyr PTS | Phosphoenolpyruvate [cytosol] + D-Fructose [extracellular] <-> Pyruvate [cytosol] + D-fructose-1-phosphate [cytosol] | several | - | 1007676_._4_._peg_._2402 and 1007676_._4_._peg_._479 and 1007676_._4_._peg_._479 and 1007676_._4_._peg_._479 | -
mannitol transport via PEP:Pyr PTS | Phosphoenolpyruvate [cytosol] + D-Mannitol [extracellular] <-> Pyruvate [cytosol] + D-mannitol-1-phosphate [cytosol] | several | - | 1007676_._4_._peg_._2402 and 1007676_._4_._peg_._2532 and 1007676_._4_._peg_._2532 and 1007676_._4_._peg_._2534 | -
maltose transport via PEP:Pyr PTS | Phosphoenolpyruvate [cytosol] + Maltose [extracellular] <-> Pyruvate [cytosol] + maltose-6-phosphate [cytosol] | several | - | 1007676_._4_._peg_._2402 | -
sucrose transport via PEP:Pyr PTS | Phosphoenolpyruvate [cytosol] + Sucrose [extracellular] <-> Pyruvate [cytosol] + 6-Phosphosucrose [cytosol] | several | - | 1007676_._4_._peg_._2402 | -
Galactitol transport via PEP:Pyr PTS | Phosphoenolpyruvate [cytosol] + Dulcose [extracellular] <-> Pyruvate [cytosol] + Galactitol 1-phosphate [cytosol] | several | - | 1007676_._4_._peg_._2402 | -
N-Acetyl-D-glucosamine transport via PEP:Pyr PTS | Phosphoenolpyruvate [cytosol] + N-Acetyl-D-glucosamine [extracellular] <-> Pyruvate [cytosol] + N-Acetyl-D-glucosamine 6-phosphate [cytosol] | several | - | 1007676_._4_._peg_._2402 | -
arbutin transport via PEP:Pyr PTS | Phosphoenolpyruvate [cytosol] + Ursin [extracellular] <-> Pyruvate [cytosol] + Arbutin-6P [cytosol] | several | - | 1007676_._4_._peg_._174 and 1007676_._4_._peg_._174 and 1007676_._4_._peg_._174 and 1007676_._4_._peg_._2402 | -
D-sorbitol transport via PEP:Pyr PTS | Phosphoenolpyruvate [cytosol] + Sorbitol [extracellular] <-> Pyruvate [cytosol] + Sorbitol 6-phosphate [cytosol] | several | - | 1007676_._4_._peg_._2402 | -
D-mannose transport via PEP:Pyr PTS | Phosphoenolpyruvate [cytosol] + D-Mannose [extracellular] <-> Pyruvate [cytosol] + D-mannose-6-phosphate [cytosol] | several | - | 1007676_._4_._peg_._982 or (1007676_._4_._peg_._2402 and 1007676_._4_._peg_._983 and 1007676_._4_._peg_._984 and 1007676_._4_._peg_._984) | -
D-glucose transport via PEP:Pyr PTS | D-Glucose [extracellular] + Phosphoenolpyruvate [cytosol] <-> Pyruvate [cytosol] + D-glucose-6-phosphate [cytosol] | several | - | 1007676_._4_._peg_._2402 | -
trehalose transport via PEP:Pyr PTS | Phosphoenolpyruvate [cytosol] + TRHL [extracellular] <-> Pyruvate [cytosol] + Trehalose 6-phosphate [cytosol] | several | - | 1007676_._4_._peg_._181 and 1007676_._4_._peg_._181 and 1007676_._4_._peg_._2402 | -
cellobiose transport via PEP:Pyr PTS | Phosphoenolpyruvate [cytosol] + CELB [extracellular] <-> Pyruvate [cytosol] + cellobiose 6-phoshate [cytosol] | several | - | (1007676_._4_._peg_._1553 or 1007676_._4_._peg_._2327) and 1007676_._4_._peg_._1554 | -
Cadmium-translocating P-type ATPase | H2O [cytosol] + ATP [cytosol] + Cd2+ [cytosol] -> ADP [cytosol] + Phosphate [cytosol] + H+ [cytosol] + Cd2+ [extracellular] | several | 3.6.3.3, 3.6.3.46, 3.A.3.-.- | 1007676_._4_._peg_._1853 or 1007676_._4_._peg_._2405 or 1007676_._4_._peg_._851 | -
ATP phosphohydrolase (glycerol-3-phosphate-importing) | H2O [cytosol] + ATP [cytosol] + Glycerol-3-phosphate [extracellular] -> ADP [cytosol] + Phosphate [cytosol] + H+ [cytosol] + Glycerol-3-phosphate [cytosol] | several | 3.6.3.20, 7.6.2.j | 1007676_._4_._peg_._2188 or 1007676_._4_._peg_._2190 or 1007676_._4_._peg_._2189 | -
glycerol-3-phosphate transport in via proton symport | H+ [extracellular] + Glycerol-3-phosphate [extracellular] <-> H+ [cytosol] + Glycerol-3-phosphate [cytosol] | several | - | 1007676_._4_._peg_._1431 | -
H2Ot5 | H2O [cytosol] -> H2O [extracellular] | several | - | - | -
Na+/glutamate symport | L-Glutamate [extracellular] + Na+ [extracellular] <-> L-Glutamate [cytosol] + Na+ [cytosol] | several | - | 1007676_._4_._peg_._2208 | -
L-arabinose transport via proton symport | H+ [extracellular] + L-Arabinose [extracellular] <-> H+ [cytosol] + L-Arabinose [cytosol] | several | - | 1007676_._4_._peg_._217 | -
oligopeptide-transporting ATPase | H2O [cytosol] + ATP [cytosol] + Cys-Gly [extracellular] -> ADP [cytosol] + Phosphate [cytosol] + H+ [cytosol] + Cys-Gly [cytosol] | several | 3.6.3.23, 3.A.1.5.- | 1007676_._4_._peg_._1720 or 1007676_._4_._peg_._1718 or 1007676_._4_._peg_._1719 or 1007676_._4_._peg_._1716 | -
D-gluconate transport via proton symport, reversible | H+ [extracellular] + GLCN [extracellular] <-> H+ [cytosol] + GLCN [cytosol] | several | - | 1007676_._4_._peg_._2261 | -
Ammonia transport via diffusion | NH3 [extracellular] <-> NH3 [cytosol] | several | - | 1007676_._4_._peg_._1215 or 1007676_._4_._peg_._1886 | -
arginine/ornithine antiporter | L-Arginine [extracellular] + Ornithine [cytosol] <-> L-Arginine [cytosol] + Ornithine [extracellular] | several | - | 1007676_._4_._peg_._451 or 1007676_._4_._peg_._452 | -
oligopeptide-transporting ATPase | H2O [cytosol] + ATP [cytosol] + Gly-Met [extracellular] -> ADP [cytosol] + Phosphate [cytosol] + H+ [cytosol] + Gly-Met [cytosol] | several | 3.6.3.23, 3.A.1.5.- | 1007676_._4_._peg_._1720 or 1007676_._4_._peg_._1718 or 1007676_._4_._peg_._1719 or 1007676_._4_._peg_._1716 | -
phosphate-transporting ATPase | H2O [cytosol] + ATP [cytosol] + Phosphate [extracellular] <-> ADP [cytosol] + 2 Phosphate [cytosol] + H+ [cytosol] | several | 3.6.3.27, 3.A.1.7.-, 7.3.2.1 | (1007676_._4_._peg_._1660 or 1007676_._4_._peg_._2463 or 1007676_._4_._peg_._2464) and (1007676_._4_._peg_._1661 or 1007676_._4_._peg_._2462) and (1007676_._4_._peg_._1662 or 1007676_._4_._peg_._2461) and (1007676_._4_._peg_._1663 or 1007676_._4_._peg_._2460) | -
nonpolar-amino-acid-transporting ATPase | H2O [cytosol] + ATP [cytosol] + L-Methionine [extracellular] -> ADP [cytosol] + Phosphate [cytosol] + L-Methionine [cytosol] + H+ [cytosol] | several | 3.6.3.22 | (1007676_._4_._peg_._2416 or 1007676_._4_._peg_._76 or 1007676_._4_._peg_._77 or 1007676_._4_._peg_._78 or 1007676_._4_._peg_._82) and 1007676_._4_._peg_._81 | -
cytochrome oxidase bo3 (ubiquinol-8: 2.5 protons) | 0.5 O2 [cytosol] + 2.5 H+ [cytosol] + Ubiquinol-8 [cytosol] -> H2O [cytosol] + 2.5 H+ [extracellular] + Ubiquinone-8 [cytosol] | several | - | 1007676_._4_._peg_._1905 and 1007676_._4_._peg_._1906 | -
Choline ABC transport | H2O [cytosol] + ATP [cytosol] + Choline sulfate [extracellular] -> ADP [cytosol] + Phosphate [cytosol] + H+ [cytosol] + Choline sulfate [cytosol] | several | - | 1007676_._4_._peg_._2181 | -
zinc transport via ABC system | H2O [cytosol] + ATP [cytosol] + Zn2+ [extracellular] -> ADP [cytosol] + Phosphate [cytosol] + Zn2+ [cytosol] + H+ [cytosol] | several | 3.A.1.15.-, 7.2.2.s | 1007676_._4_._peg_._1962 | -
choline transport via ABC system | H2O [cytosol] + ATP [cytosol] + Choline [extracellular] -> ADP [cytosol] + Phosphate [cytosol] + H+ [cytosol] + Choline [cytosol] | several | - | 1007676_._4_._peg_._2181 | -
oligopeptide-transporting ATPase | H2O [cytosol] + ATP [cytosol] + ala-L-asp-L [extracellular] -> ADP [cytosol] + Phosphate [cytosol] + H+ [cytosol] + ala-L-asp-L [cytosol] | several | 3.6.3.23, 3.A.1.5.- | 1007676_._4_._peg_._1720 or 1007676_._4_._peg_._1718 or 1007676_._4_._peg_._1719 or 1007676_._4_._peg_._1716 | -
Gly-Phe ABC transporters | H2O [cytosol] + ATP [cytosol] + Gly-Phe [extracellular] -> ADP [cytosol] + Phosphate [cytosol] + H+ [cytosol] + Gly-Phe [cytosol] | several | 3.A.1.5.- | 1007676_._4_._peg_._1720 or 1007676_._4_._peg_._1718 or 1007676_._4_._peg_._1719 or 1007676_._4_._peg_._1716 | -
D-serine transport via proton symport | H+ [extracellular] + D-Serine [extracellular] <-> H+ [cytosol] + D-Serine [cytosol] | several | 2.A.3.1.- | 1007676_._4_._peg_._2571 | -
SERt2 | L-Serine [extracellular] + H+ [extracellular] <-> L-Serine [cytosol] + H+ [cytosol] | several | 2.A.42.-.- | 1007676_._4_._peg_._2571 | -
D-xylose transport in via proton symport | H+ [extracellular] + Xylose [extracellular] <-> H+ [cytosol] + Xylose [cytosol] | several | - | 1007676_._4_._peg_._217 or 1007676_._4_._peg_._1742 | -
D-methionine transport via ABC system | H2O [cytosol] + ATP [cytosol] + D-Methionine [extracellular] -> ADP [cytosol] + Phosphate [cytosol] + H+ [cytosol] + D-Methionine [cytosol] | several | 7.4.2.j | (1007676_._4_._peg_._2416 or 1007676_._4_._peg_._76 or 1007676_._4_._peg_._77 or 1007676_._4_._peg_._78 or 1007676_._4_._peg_._82) and 1007676_._4_._peg_._81 | -
Butyro-betaine ABC transport | H2O [cytosol] + ATP [cytosol] + Butyro-betaine [extracellular] -> ADP [cytosol] + Phosphate [cytosol] + H+ [cytosol] + Butyro-betaine [cytosol] | several | - | (1007676_._4_._peg_._1219 or 1007676_._4_._peg_._173) and (1007676_._4_._peg_._1220 or 1007676_._4_._peg_._173) and 1007676_._4_._peg_._172 | -
Gly-Cys ABC transporters | H2O [cytosol] + ATP [cytosol] + Gly-Cys [extracellular] -> ADP [cytosol] + Phosphate [cytosol] + H+ [cytosol] + Gly-Cys [cytosol] | several | 3.A.1.5.- | 1007676_._4_._peg_._1720 or 1007676_._4_._peg_._1718 or 1007676_._4_._peg_._1719 or 1007676_._4_._peg_._1716 | -
Xanthine ion-coupled transport | H+ [extracellular] + XAN [extracellular] <-> H+ [cytosol] + XAN [cytosol] | several | 2.A.40.-.- | 1007676_._4_._peg_._2163 | -
oligopeptide-transporting ATPase | H2O [cytosol] + ATP [cytosol] + Gly-Gln [extracellular] -> ADP [cytosol] + Phosphate [cytosol] + H+ [cytosol] + Gly-Gln [cytosol] | several | 3.6.3.23, 3.A.1.5.- | 1007676_._4_._peg_._1720 or 1007676_._4_._peg_._1718 or 1007676_._4_._peg_._1719 or 1007676_._4_._peg_._1716 | -
D-alanine transport via proton symport | H+ [extracellular] + D-Alanine [extracellular] <-> H+ [cytosol] + D-Alanine [cytosol] | several | 2.A.3.1.- | 1007676_._4_._peg_._2571 or 1007676_._4_._peg_._2571 | -
D-galactose transport in via proton symport | H+ [extracellular] + Galactose [extracellular] <-> H+ [cytosol] + Galactose [cytosol] | several | - | 1007676_._4_._peg_._217 | -
Na+/malate symporter | L-Malate [extracellular] + Na+ [extracellular] <-> L-Malate [cytosol] + Na+ [cytosol] | several | - | 1007676_._4_._peg_._2203 | -
a-ketoglutarate/malate translocator, extracellular | 2-Oxoglutarate [cytosol] + L-Malate [extracellular] <-> 2-Oxoglutarate [extracellular] + L-Malate [cytosol] | several | - | 1007676_._4_._peg_._1270 | -
Transport of a-ketoglutarate, extracellular | 2-Oxoglutarate [extracellular] + H+ [extracellular] <-> 2-Oxoglutarate [cytosol] + H+ [cytosol] | several | 2.A.1.6.- | 1007676_._4_._peg_._2203 | -
Maltose permease MAL31 | H+ [extracellular] + L-Malate [extracellular] <-> H+ [cytosol] + L-Malate [cytosol] | several | 2.A.56.-.- | 1007676_._4_._peg_._2203 | -
L-lactate reversible transport via proton symport | H+ [extracellular] + L-Lactate [extracellular] <-> H+ [cytosol] + L-Lactate [cytosol] | several | - | 1007676_._4_._peg_._1891 | -
L-lysine reversible transport via proton symport | L-Lysine [extracellular] + H+ [extracellular] <-> L-Lysine [cytosol] + H+ [cytosol] | several | - | 1007676_._4_._peg_._2281 | -
Glycine betaine transport via ABC system | H2O [cytosol] + ATP [cytosol] + BET [extracellular] -> ADP [cytosol] + Phosphate [cytosol] + H+ [cytosol] + BET [cytosol] | several | 3.A.1.12.- | ((1007676_._4_._peg_._1219 or 1007676_._4_._peg_._173) and (1007676_._4_._peg_._1220 or 1007676_._4_._peg_._173) and 1007676_._4_._peg_._172) or 1007676_._4_._peg_._172 | -
Gly-Try ABC transporters | H2O [cytosol] + ATP [cytosol] + Gly-Tyr [extracellular] -> ADP [cytosol] + Phosphate [cytosol] + H+ [cytosol] + Gly-Tyr [cytosol] | several | 3.A.1.5.- | 1007676_._4_._peg_._1720 or 1007676_._4_._peg_._1718 or 1007676_._4_._peg_._1719 or 1007676_._4_._peg_._1716 | -
ATP phosphohydrolase (ferric-ion-transporting) | H2O [cytosol] + ATP [cytosol] + fe3 [extracellular] -> ADP [cytosol] + Phosphate [cytosol] + H+ [cytosol] + fe3 [cytosol] | several | 3.6.3.30, 7.2.2.e | - | -
Proton sodium antiport | H+ [cytosol] + Na+ [extracellular] <-> H+ [extracellular] + Na+ [cytosol] | several | - | 1007676_._4_._peg_._1889 or (1007676_._4_._peg_._2477 or 1007676_._4_._peg_._2511) or (1007676_._4_._peg_._2477 or 1007676_._4_._peg_._2511) | -
Nitrate reductase (Menaquinol-8) | 2 H+ [cytosol] + Nitrate [cytosol] + Menaquinol 8 [cytosol] <-> H2O [cytosol] + 2 H+ [extracellular] + Nitrite [cytosol] + Menaquinone 8 [cytosol] | several | - | 1007676_._4_._peg_._2029 and 1007676_._4_._peg_._2030 and 1007676_._4_._peg_._2031 and 1007676_._4_._peg_._2032 | -
manganese transport in via proton symport | Mn2+ [extracellular] + H+ [extracellular] -> Mn2+ [cytosol] + H+ [cytosol] | several | 2.A.55.-.- | 1007676_._4_._peg_._105 or 1007676_._4_._peg_._1484 or 1007676_._4_._peg_._1871 or 1007676_._4_._peg_._2193 or 1007676_._4_._peg_._2218 | -
cobalt transport in/out via permease (no H+) | Co2+ [cytosol] <-> Co2+ [extracellular] | several | - | 1007676_._4_._peg_._574 | -
Nitrate reductase (Ubiquinol-8) | 2 H+ [cytosol] + Nitrate [cytosol] + Ubiquinol-8 [cytosol] -> H2O [cytosol] + 2 H+ [extracellular] + Nitrite [cytosol] + Ubiquinone-8 [cytosol] | several | 1.7.99.4 | 1007676_._4_._peg_._2029 and 1007676_._4_._peg_._2030 and 1007676_._4_._peg_._2031 and 1007676_._4_._peg_._2032 | -
arsenobetaine transport in via ABC system | H2O [cytosol] + ATP [cytosol] + ARSENOBETAINE [extracellular] -> ADP [cytosol] + Phosphate [cytosol] + H+ [cytosol] + ARSENOBETAINE [cytosol] | several | - | (1007676_._4_._peg_._1219 or 1007676_._4_._peg_._173) and (1007676_._4_._peg_._1220 or 1007676_._4_._peg_._173) and 1007676_._4_._peg_._172 | -
L-methionine S-oxide transport via ABC system | H2O [cytosol] + ATP [cytosol] + L-Methionine S-oxide [extracellular] -> ADP [cytosol] + Phosphate [cytosol] + H+ [cytosol] + L-Methionine S-oxide [cytosol] | several | - | (1007676_._4_._peg_._2416 or 1007676_._4_._peg_._76 or 1007676_._4_._peg_._77 or 1007676_._4_._peg_._78 or 1007676_._4_._peg_._82) and 1007676_._4_._peg_._81 | -
Mercury (Hg+2) ABC transporter | H2O [cytosol] + ATP [cytosol] + Hg2+ [cytosol] -> ADP [cytosol] + Phosphate [cytosol] + H+ [cytosol] + Hg2+ [extracellular] | several | - | 1007676_._4_._peg_._1853 or 1007676_._4_._peg_._2405 or 1007676_._4_._peg_._851 | -
oligopeptide-transporting ATPase | H2O [cytosol] + ATP [cytosol] + Ala-Leu [extracellular] -> ADP [cytosol] + Phosphate [cytosol] + H+ [cytosol] + Ala-Leu [cytosol] | several | 3.6.3.23, 3.A.1.5.- | 1007676_._4_._peg_._1720 or 1007676_._4_._peg_._1718 or 1007676_._4_._peg_._1719 or 1007676_._4_._peg_._1716 | -
oligopeptide-transporting ATPase | H2O [cytosol] + ATP [cytosol] + gly-asp-L [extracellular] -> ADP [cytosol] + Phosphate [cytosol] + H+ [cytosol] + gly-asp-L [cytosol] | several | 3.6.3.23 | 1007676_._4_._peg_._1720 or 1007676_._4_._peg_._1718 or 1007676_._4_._peg_._1719 or 1007676_._4_._peg_._1716 | -
cytochrome oxidase bd (menaquinol-8: 2 protons) | 0.5 O2 [cytosol] + 2 H+ [cytosol] + Menaquinol 8 [cytosol] -> H2O [cytosol] + 2 H+ [extracellular] + Menaquinone 8 [cytosol] | several | - | 1007676_._4_._peg_._1906 or 1007676_._4_._peg_._1905 | -
monosaccharide-transporting ATPase | H2O [cytosol] + ATP [cytosol] + D-Ribose [extracellular] -> ADP [cytosol] + Phosphate [cytosol] + H+ [cytosol] + D-Ribose [cytosol] | several | 3.6.3.17 | 1007676_._4_._peg_._539 | -
Hypoxanthine ion-coupled transport | H+ [extracellular] + HYXN [extracellular] <-> H+ [cytosol] + HYXN [cytosol] | several | - | 1007676_._4_._peg_._111 | -
Crotono-betaine ABC transport | H2O [cytosol] + ATP [cytosol] + crotonobetaine [extracellular] -> ADP [cytosol] + Phosphate [cytosol] + H+ [cytosol] + crotonobetaine [cytosol] | several | - | (1007676_._4_._peg_._1219 or 1007676_._4_._peg_._173) and (1007676_._4_._peg_._1220 or 1007676_._4_._peg_._173) and 1007676_._4_._peg_._172 | -
Dipeptide transport via ABC system (gly-pro-L) | H2O [cytosol] + ATP [cytosol] + gly-pro-L [extracellular] -> ADP [cytosol] + Phosphate [cytosol] + H+ [cytosol] + gly-pro-L [cytosol] | several | 3.A.1.5.- | 1007676_._4_._peg_._1720 or 1007676_._4_._peg_._1718 or 1007676_._4_._peg_._1719 or 1007676_._4_._peg_._1716 | -
Gly-Leu ABC transporters | H2O [cytosol] + ATP [cytosol] + Gly-Leu [extracellular] -> ADP [cytosol] + Phosphate [cytosol] + H+ [cytosol] + Gly-Leu [cytosol] | several | 3.A.1.5.- | 1007676_._4_._peg_._1720 or 1007676_._4_._peg_._1718 or 1007676_._4_._peg_._1719 or 1007676_._4_._peg_._1716 | -
O2 transport via diffusion | O2 [extracellular] <-> O2 [cytosol] | several | - | - | -
Dipeptide transport via ABC system (gly-glu) | H2O [cytosol] + ATP [cytosol] + gly-glu-L [extracellular] -> ADP [cytosol] + Phosphate [cytosol] + H+ [cytosol] + gly-glu-L [cytosol] | several | - | 1007676_._4_._peg_._1720 or 1007676_._4_._peg_._1718 or 1007676_._4_._peg_._1719 or 1007676_._4_._peg_._1716 | -
oligopeptide-transporting ATPase | H2O [cytosol] + ATP [cytosol] + Ala-Gln [extracellular] -> ADP [cytosol] + Phosphate [cytosol] + H+ [cytosol] + Ala-Gln [cytosol] | several | 3.6.3.23, 3.A.1.5.- | 1007676_._4_._peg_._1720 or 1007676_._4_._peg_._1718 or 1007676_._4_._peg_._1719 or 1007676_._4_._peg_._1716 | -
Uracil permease | H+ [extracellular] + Uracil [extracellular] <-> H+ [cytosol] + Uracil [cytosol] | several | 2.A.40.-.- | 1007676_._4_._peg_._2170 | -
Dipeptide transport via ABC system (met-ala) | H2O [cytosol] + ATP [cytosol] + met-L-ala-L [extracellular] -> ADP [cytosol] + Phosphate [cytosol] + H+ [cytosol] + met-L-ala-L [cytosol] | several | 3.A.1.5.- | 1007676_._4_._peg_._1720 or 1007676_._4_._peg_._1718 or 1007676_._4_._peg_._1719 or 1007676_._4_._peg_._1716 | -
Dipeptide transport via ABC system (gly-asn) | H2O [cytosol] + ATP [cytosol] + gly-asn-L [extracellular] -> ADP [cytosol] + Phosphate [cytosol] + H+ [cytosol] + gly-asn-L [cytosol] | several | 3.A.1.5.- | 1007676_._4_._peg_._1720 or 1007676_._4_._peg_._1718 or 1007676_._4_._peg_._1719 or 1007676_._4_._peg_._1716 | -
oligopeptide-transporting ATPase | H2O [cytosol] + ATP [cytosol] + Ala-His [extracellular] -> ADP [cytosol] + Phosphate [cytosol] + H+ [cytosol] + Ala-His [cytosol] | several | 3.6.3.23, 3.A.1.5.- | 1007676_._4_._peg_._1720 or 1007676_._4_._peg_._1718 or 1007676_._4_._peg_._1719 or 1007676_._4_._peg_._1716 | -
thiamine transport via ABC system | H2O [cytosol] + ATP [cytosol] + Thiamin [extracellular] -> ADP [cytosol] + Phosphate [cytosol] + H+ [cytosol] + Thiamin [cytosol] | several | 7.6.2.p | 1007676_._4_._peg_._2111 and 1007676_._4_._peg_._2112 | -
Myo-inositol transporter 1 | H+ [extracellular] + L-Inositol [extracellular] <-> H+ [cytosol] + L-Inositol [cytosol] | several | - | 1007676_._4_._peg_._2072 | -
CO2 transporter via diffusion | CO2 [extracellular] <-> CO2 [cytosol] | several | - | - | -
calcium transport in/out via proton antiporter | Ca2+ [extracellular] + H+ [cytosol] -> Ca2+ [cytosol] + H+ [extracellular] | several | 2.A.19.-.- | - | -
nonpolar-amino-acid-transporting ATPase | H2O [cytosol] + ATP [cytosol] + L-Valine [extracellular] -> ADP [cytosol] + Phosphate [cytosol] + H+ [cytosol] + L-Valine [cytosol] | several | 3.6.3.22 | - | -
Cobinamide transport via ABC system | H2O [cytosol] + ATP [cytosol] + Cobinamide [extracellular] -> ADP [cytosol] + Phosphate [cytosol] + H+ [cytosol] + Cobinamide [cytosol] | several | 7.6.2.g | - | -
L-tryptophan transport in via proton symport | L-Tryptophan [extracellular] + H+ [extracellular] -> L-Tryptophan [cytosol] + H+ [cytosol] | several | 2.A.3.1.- | - | -
spermidine transport via ABC system | H2O [cytosol] + ATP [cytosol] + Spermidine [extracellular] -> ADP [cytosol] + Phosphate [cytosol] + H+ [cytosol] + Spermidine [cytosol] | several | 3.6.3.31 | - | -
riboflavin transport in via proton symport | H+ [extracellular] + Riboflavin [extracellular] -> H+ [cytosol] + Riboflavin [cytosol] | several | - | - | -
Heme transport via ABC system | H2O [cytosol] + ATP [cytosol] + Heme [extracellular] -> ADP [cytosol] + Phosphate [cytosol] + Heme [cytosol] + H+ [cytosol] | several | - | - | -
Pantothenate sodium symporter | PAN [extracellular] + Na+ [extracellular] -> PAN [cytosol] + Na+ [cytosol] | several | - | - | -
potassium transport out via proton antiport | H+ [cytosol] + K+ [extracellular] -> H+ [extracellular] + K+ [cytosol] | several | 2.A.37.-.- | - | -
Menaquinone transport | Menaquinone 7 [extracellular] -> Menaquinone 7 [cytosol] | several | - | - | -
Octadecanoate transport via proton symport | H+ [extracellular] + ocdca [extracellular] -> H+ [cytosol] + ocdca [cytosol] | several | - | - | -
sulfate transport in via proton symport | Sulfate [extracellular] + H+ [extracellular] -> Sulfate [cytosol] + H+ [cytosol] | several | 2.A.53.-.- | - | -
Dinucleoside transport (dGTP) | dGTP [extracellular] -> dGTP [cytosol] | several | - | - | -
NMN permease | Nicotinamide ribonucleotide [extracellular] -> Nicotinamide ribonucleotide [cytosol] | several | - | - | -
chlorideion transport out via diffusion | Cl- [extracellular] -> Cl- [cytosol] | several | - | - | -
folate transport via proton simport | H+ [extracellular] + Folate [extracellular] -> H+ [cytosol] + Folate [cytosol] | several | - | - | -
nonpolar-amino-acid-transporting ATPase | H2O [cytosol] + ATP [cytosol] + L-Isoleucine [extracellular] -> ADP [cytosol] + Phosphate [cytosol] + H+ [cytosol] + L-Isoleucine [cytosol] | several | 3.6.3.22 | - | -
Copper transport via ABC system | H2O [cytosol] + ATP [cytosol] + Cu2+ [extracellular] -> ADP [cytosol] + Phosphate [cytosol] + Cu2+ [cytosol] + H+ [cytosol] | several | - | 1007676_._4_._peg_._1853 or 1007676_._4_._peg_._2405 or 1007676_._4_._peg_._851 | -
Copper-transporting ATPase | H2O [cytosol] + ATP [cytosol] + Cu2+ [cytosol] -> ADP [cytosol] + Phosphate [cytosol] + Cu2+ [extracellular] + H+ [cytosol] | several | 3.6.3.-, 3.6.3.4, 3.A.3.-.- | 1007676_._4_._peg_._1853 or 1007676_._4_._peg_._2405 or 1007676_._4_._peg_._851 | -
Mg2+-importing ATPase | H2O [cytosol] + ATP [cytosol] + Mg [extracellular] -> ADP [cytosol] + Phosphate [cytosol] + H+ [cytosol] + Mg [cytosol] | several | 3.6.3.2, 7.2.2.m | - | -
magnesium transport in/out via permease (no H+) | Mg [cytosol] <-> Mg [extracellular] | several | 1.A.35.-.- | 1007676_._4_._peg_._574 | -

Subsystem: Transport